Microbial metabolism in diverse environments - Corynebacterium callunae (part 1 of 2)
KEGG pathway ccn01120
Organism: Corynebacterium callunae (Prokaryotes > Bacteria > Actinomycetota > Corynebacterium)
Derived from the reference map by orthology, which does not show that the pathway is active here.
Class: Pathway map

[Pentose phosphate pathway (Pentose phosphate cycle) (module M00004, complete in this genome)]
Step 1: beta-D-Glucose 6-phosphate <=> D-Glucono-1,5-lactone 6-phosphate. beta-D-Glucose 6-phosphate + NADP+ <=> D-Glucono-1,5-lactone 6-phosphate + NADPH + H+ (R02736, EC 1.1.1.363, 1.1.1.49). Catalysed by glucose-6-phosphate 1-dehydrogenase: H924_07460. Alternatively: beta-D-Glucose 6-phosphate + NAD+ <=> D-Glucono-1,5-lactone 6-phosphate + NADH + H+ (R10907, EC 1.1.1.363). Catalysed by glucose-6-phosphate 1-dehydrogenase: H924_07460.
Step 2: D-Glucono-1,5-lactone 6-phosphate <=> 6-Phospho-D-gluconate. D-Glucono-1,5-lactone 6-phosphate + H2O <=> 6-Phospho-D-gluconate (R02035, EC 3.1.1.31). Catalysed by 6-phosphogluconolactonase: H924_07470.
Step 3: 6-Phospho-D-gluconate <=> D-Ribulose 5-phosphate. 6-Phospho-D-gluconate + NADP+ <=> D-Ribulose 5-phosphate + CO2 + NADPH + H+ (R01528, EC 1.1.1.44). Catalysed by 6-phosphogluconate dehydrogenase: H924_06685. Alternatively: 6-Phospho-D-gluconate + NAD+ <=> D-Ribulose 5-phosphate + CO2 + NADH + H+ (R10221, EC 1.1.1.343). Catalysed by 6-phosphogluconate dehydrogenase: H924_06685.
Step 4: D-Ribulose 5-phosphate <=> D-Xylulose 5-phosphate (R01529, EC 5.1.3.1). Catalysed by ribulose-phosphate 3-epimerase: H924_07560.
Step 5: From the product of step 3: D-Ribulose 5-phosphate <=> D-Ribose 5-phosphate. D-Ribose 5-phosphate <=> D-Ribulose 5-phosphate (R01056, EC 5.3.1.6). Catalysed by ribose 5-phosphate isomerase B: H924_10180.
Step 6: D-Ribose 5-phosphate + D-Xylulose 5-phosphate <=> Sedoheptulose 7-phosphate + D-Glyceraldehyde 3-phosphate. Sedoheptulose 7-phosphate + D-Glyceraldehyde 3-phosphate <=> D-Ribose 5-phosphate + D-Xylulose 5-phosphate (R01641, EC 2.2.1.1). Catalysed by transketolase: H924_07450.
Step 7: Sedoheptulose 7-phosphate + D-Glyceraldehyde 3-phosphate <=> D-Erythrose 4-phosphate + D-Fructose 6-phosphate (R08575, EC 2.2.1.2). Catalysed by transaldolase: H924_07455.
Step 8: D-Erythrose 4-phosphate + D-Xylulose 5-phosphate <=> D-Fructose 6-phosphate + D-Glyceraldehyde 3-phosphate. D-Fructose 6-phosphate + D-Glyceraldehyde 3-phosphate <=> D-Erythrose 4-phosphate + D-Xylulose 5-phosphate (R01067, EC 2.2.1.1). Catalysed by transketolase: H924_07450.
Step 9: D-Fructose 6-phosphate <=> alpha-D-Glucose 6-phosphate. alpha-D-Glucose 6-phosphate <=> D-Fructose 6-phosphate (R13199, EC 5.3.1.9). Catalysed by glucose-6-phosphate isomerase: pgi (H924_04090).
Step 10: alpha-D-Glucose 6-phosphate <=> beta-D-Glucose 6-phosphate (R02739, EC 5.1.3.15, 5.3.1.9). Catalysed by glucose-6-phosphate 1-epimerase: H924_09785; glucose-6-phosphate isomerase: pgi.

[Benzoate degradation, benzoate => catechol / methylbenzoate => methylcatechol (module M00551, complete in this genome)]
Step 1: Benzoate <=> (1R,6S)-1,6-Dihydroxycyclohexa-2,4-diene-1-carboxylate. Benzoate + NADH + H+ + Oxygen <=> (1R,6S)-1,6-Dihydroxycyclohexa-2,4-diene-1-carboxylate + NAD+ (R05621, EC 1.14.12.10). Catalysed by benzoate/toluate 1,2-dioxygenase subunit alpha: H924_10120; benzoate/toluate 1,2-dioxygenase subunit beta: H924_10125; benzoate/toluate 1,2-dioxygenase reductase component: H924_10130.
Step 2: (1R,6S)-1,6-Dihydroxycyclohexa-2,4-diene-1-carboxylate <=> Catechol. (1R,6S)-1,6-Dihydroxycyclohexa-2,4-diene-1-carboxylate + NAD+ <=> Catechol + NADH + CO2 + H+ (R00813, EC 1.3.1.25). Catalysed by dihydroxycyclohexadiene carboxylate dehydrogenase: benD (H924_10135).
Step 3: New starting compound: Toluate <=> cis-1,2-Dihydroxy-4-methylcyclohexa-3,5-diene-1-carboxylate. Toluate + Oxygen + NADH + H+ <=> cis-1,2-Dihydroxy-4-methylcyclohexa-3,5-diene-1-carboxylate + NAD+ (R05290, EC 1.14.12.-). Catalysed by benzoate/toluate 1,2-dioxygenase subunit alpha: H924_10120; benzoate/toluate 1,2-dioxygenase subunit beta: H924_10125; benzoate/toluate 1,2-dioxygenase reductase component: H924_10130.
Step 4: cis-1,2-Dihydroxy-4-methylcyclohexa-3,5-diene-1-carboxylate <=> 4-Methylcatechol. cis-1,2-Dihydroxy-4-methylcyclohexa-3,5-diene-1-carboxylate + NAD+ <=> 4-Methylcatechol + CO2 + NADH + H+ (R05292, EC 1.3.1.67). Catalysed by dihydroxycyclohexadiene carboxylate dehydrogenase: benD.
Step 5: New starting compound: o-Toluate <=> 1,2-Dihydroxy-6-methylcyclohexa-3,5-dienecarboxylate. o-Toluate + Oxygen + NADH + H+ <=> 1,2-Dihydroxy-6-methylcyclohexa-3,5-dienecarboxylate + NAD+ (R05428, EC 1.14.12.-). Catalysed by benzoate/toluate 1,2-dioxygenase subunit alpha: H924_10120; benzoate/toluate 1,2-dioxygenase subunit beta: H924_10125; benzoate/toluate 1,2-dioxygenase reductase component: H924_10130.
Step 6: 1,2-Dihydroxy-6-methylcyclohexa-3,5-dienecarboxylate <=> 2,3-Dihydroxytoluene. 1,2-Dihydroxy-6-methylcyclohexa-3,5-dienecarboxylate + NAD+ <=> 2,3-Dihydroxytoluene + NADH + CO2 + H+ (R05314, EC 1.3.1.68). Catalysed by dihydroxycyclohexadiene carboxylate dehydrogenase: benD.
Step 7: New starting compound: m-Methylbenzoate <=> 1,6-Dihydroxy-5-methylcyclohexa-2,4-dienecarboxylate. m-Methylbenzoate + NADH + Oxygen + H+ <=> 1,6-Dihydroxy-5-methylcyclohexa-2,4-dienecarboxylate + NAD+ (R05665, EC 1.14.12.-). Catalysed by benzoate/toluate 1,2-dioxygenase subunit alpha: H924_10120; benzoate/toluate 1,2-dioxygenase subunit beta: H924_10125; benzoate/toluate 1,2-dioxygenase reductase component: H924_10130.
Step 8: 1,6-Dihydroxy-5-methylcyclohexa-2,4-dienecarboxylate <=> 2,3-Dihydroxytoluene. 1,6-Dihydroxy-5-methylcyclohexa-2,4-dienecarboxylate + NAD+ <=> 2,3-Dihydroxytoluene + CO2 + NADH + H+ (R05309, EC 1.3.1.-). Catalysed by dihydroxycyclohexadiene carboxylate dehydrogenase: benD.

[Catechol ortho-cleavage, catechol => 3-oxoadipate (module M00568, complete in this genome)]
Step 1: Catechol <=> cis,cis-Muconate. Catechol + Oxygen <=> cis,cis-Muconate (R00817, EC 1.13.11.1). Catalysed by catechol 1,2-dioxygenase: H924_10115.
Step 2: cis,cis-Muconate <=> (S)-5-Oxo-2,5-dihydrofuran-2-acetate (R06989, EC 5.5.1.1). Catalysed by muconate cycloisomerase: H924_10110.
Step 3: (S)-5-Oxo-2,5-dihydrofuran-2-acetate <=> 2-Oxo-2,3-dihydrofuran-5-acetate (R06990, EC 5.3.3.4). Catalysed by muconolactone D-isomerase: H924_10105.
Step 4: 2-Oxo-2,3-dihydrofuran-5-acetate <=> 3-Oxoadipate. 2-Oxo-2,3-dihydrofuran-5-acetate + H2O <=> 3-Oxoadipate (R02991, EC 3.1.1.24). Catalysed by 3-oxoadipate enol-lactonase: H924_10070.

[Phosphate acetyltransferase-acetate kinase pathway, acetyl-CoA => acetate (module M00579, complete in this genome)]
Step 1: Acetyl-CoA <=> Acetyl phosphate. Acetyl-CoA + Orthophosphate <=> CoA + Acetyl phosphate (R00230, EC 2.3.1.8). Catalysed by phosphate acetyltransferase: eutD (H924_11640).
Step 2: Acetyl phosphate <=> Acetate. ATP + Acetate <=> ADP + Acetyl phosphate (R00315, EC 2.7.2.1). Catalysed by acetate kinase: H924_11635.

[CAM (Crassulacean acid metabolism), dark (module M00168, complete in this genome)]
Step 1: Phosphoenolpyruvate + CO2 <=> Oxaloacetate. Orthophosphate + Oxaloacetate <=> H2O + Phosphoenolpyruvate + CO2 (R00345, EC 4.1.1.31). Catalysed by phosphoenolpyruvate carboxylase: H924_07495.
Step 2: Oxaloacetate <=> (S)-Malate. (S)-Malate + NAD+ <=> Oxaloacetate + NADH + H+ (R00342, EC 1.1.1.37). Catalysed by malate dehydrogenase: H924_10025.

[Reductive pentose phosphate cycle (Calvin cycle) (module M00165, partly present)]
Step 1: CO2 + D-Ribulose 1,5-bisphosphate <=> 3-Phospho-D-glycerate. Reaction R00024. No gene is listed for this step.
Step 2: 3-Phospho-D-glycerate <=> 3-Phospho-D-glyceroyl phosphate. ATP + 3-Phospho-D-glycerate <=> ADP + 3-Phospho-D-glyceroyl phosphate (R01512, EC 2.7.2.3). Catalysed by phosphoglycerate kinase: pgk (H924_07505).
Step 3: 3-Phospho-D-glyceroyl phosphate <=> D-Glyceraldehyde 3-phosphate. D-Glyceraldehyde 3-phosphate + Orthophosphate + NAD+ <=> 3-Phospho-D-glyceroyl phosphate + NADH + H+ (R01061, EC 1.2.1.12). Catalysed by glyceraldehyde 3-phosphate dehydrogenase (phosphorylating): H924_04460, H924_07510.
Step 4: D-Glyceraldehyde 3-phosphate <=> Glycerone phosphate (R01015, EC 5.3.1.1). Catalysed by triosephosphate isomerase (TIM): tpiA (H924_07500).
Step 5: D-Glyceraldehyde 3-phosphate + Glycerone phosphate <=> D-Fructose 1,6-bisphosphate. D-Fructose 1,6-bisphosphate <=> Glycerone phosphate + D-Glyceraldehyde 3-phosphate (R01068, EC 4.1.2.13). Catalysed by fructose-bisphosphate aldolase, class II: H924_11675.
Step 6: D-Fructose 1,6-bisphosphate <=> D-Fructose 6-phosphate. D-Fructose 1,6-bisphosphate + H2O <=> D-Fructose 6-phosphate + Orthophosphate (R00762, EC 3.1.3.11). Catalysed by fructose-1,6-bisphosphatase II: glpX (H924_04750).
Step 7: D-Fructose 6-phosphate + D-Glyceraldehyde 3-phosphate <=> D-Erythrose 4-phosphate + D-Xylulose 5-phosphate. Reaction R01067 (H924_07450), as in step 8 of module M00004.
Step 8: D-Erythrose 4-phosphate + Glycerone phosphate <=> Sedoheptulose 1,7-bisphosphate. Sedoheptulose 1,7-bisphosphate <=> Glycerone phosphate + D-Erythrose 4-phosphate (R01829, EC 4.1.2.13). Catalysed by fructose-bisphosphate aldolase, class II: H924_11675.
Step 9: From the product of step 7: D-Erythrose 4-phosphate + D-Fructose 6-phosphate <=> Sedoheptulose 7-phosphate + D-Glyceraldehyde 3-phosphate. Reaction R08575 (H924_07455), as in step 7 of module M00004.
Step 10: From the product of step 8: Sedoheptulose 1,7-bisphosphate <=> Sedoheptulose 7-phosphate. Reaction R01845. No gene is listed for this step.
Step 11: Sedoheptulose 7-phosphate + D-Glyceraldehyde 3-phosphate <=> D-Ribose 5-phosphate + D-Xylulose 5-phosphate. Reaction R01641 (H924_07450), as in step 6 of module M00004.
Step 12: D-Ribose 5-phosphate <=> D-Ribulose 5-phosphate. Reaction R01056 (H924_10180), as in step 5 of module M00004.
Step 13: From the product of step 11: D-Xylulose 5-phosphate <=> D-Ribulose 5-phosphate. Reaction R01529 (H924_07560), as in step 4 of module M00004.
Step 14: D-Ribulose 5-phosphate <=> D-Ribulose 1,5-bisphosphate. Reaction R01523. No gene is listed for this step.

[Methylcitrate cycle (module M00982, partly present)]
Step 1: Oxaloacetate + Propanoyl-CoA <=> 2-Methylcitrate. 2-Methylcitrate + CoA <=> Propanoyl-CoA + Oxaloacetate + H2O (R00931, EC 2.3.3.5). Catalysed by 2-methylcitrate synthase: H924_04910.
Step 2: 2-Methylcitrate <=> 2-Methyl-trans-aconitate. Reaction R11263. No gene is listed for this step.
Step 3: 2-Methyl-trans-aconitate <=> (Z)-But-2-ene-1,2,3-tricarboxylate. Reaction R11264. No gene is listed for this step.
  Alternative to steps 2-3: 2-Methylcitrate <=> (Z)-But-2-ene-1,2,3-tricarboxylate. 2-Methylcitrate <=> (Z)-But-2-ene-1,2,3-tricarboxylate + H2O (R04424, EC 4.2.1.79). Catalysed by 2-methylcitrate dehydratase: H924_04920.
Step 4: (Z)-But-2-ene-1,2,3-tricarboxylate <=> (2S,3R)-3-Hydroxybutane-1,2,3-tricarboxylate. Reaction R04425. No gene is listed for this step.
Step 5: (2S,3R)-3-Hydroxybutane-1,2,3-tricarboxylate <=> Succinate. (2S,3R)-3-Hydroxybutane-1,2,3-tricarboxylate <=> Pyruvate + Succinate (R00409, EC 4.1.3.30). Catalysed by isocitrate/methylisocitrate lyase: H924_09795; methylisocitrate lyase: H924_04915.
Step 6: Succinate <=> Fumarate. Quinone + Succinate <=> Hydroquinone + Fumarate (R02164, EC 1.3.5.1). Catalysed by succinate dehydrogenase flavoprotein subunit: sdhA (H924_01640); succinate dehydrogenase iron-sulfur subunit: H924_01645; succinate dehydrogenase cytochrome b subunit: H924_01635.
Step 7: Fumarate <=> (S)-Malate. (S)-Malate <=> Fumarate + H2O (R01082, EC 4.2.1.2). Catalysed by fumarate hydratase, class II: fumC (H924_04735).
Step 8: (S)-Malate <=> Oxaloacetate. Reaction R00342 (H924_10025), as in step 2 of module M00168. Alternatively: (S)-Malate + Quinone <=> Oxaloacetate + Hydroquinone (R00361, EC 1.1.5.4). Catalysed by malate dehydrogenase (quinone): H924_08435.

[Assimilatory sulfate reduction, sulfate => H2S (module M00176, partly present)]
Step 1: Sulfate <=> Adenylyl sulfate. ATP + Sulfate <=> Diphosphate + Adenylyl sulfate (R00529, EC 2.7.7.4). Catalysed by sulfate adenylyltransferase subunit 1: H924_11815; sulfate adenylyltransferase subunit 2: H924_11820.
Step 2: Adenylyl sulfate <=> 3'-Phosphoadenylyl sulfate. Reaction R00509. No gene is listed for this step.
Step 3: 3'-Phosphoadenylyl sulfate <=> Sulfite. Thioredoxin + 3'-Phosphoadenylyl sulfate <=> Thioredoxin disulfide + Sulfite + Adenosine 3',5'-bisphosphate (R02021, EC 1.8.4.8). Catalysed by phosphoadenosine phosphosulfate reductase: H924_11825.
Step 4: Sulfite <=> Hydrogen sulfide. Hydrogen sulfide + 6 Oxidized ferredoxin + 3 H2O <=> Sulfite + 6 Reduced ferredoxin + 6 H+ (R00859, EC 1.8.7.1). Catalysed by sulfite reductase (ferredoxin): H924_11835.

[Further reactions]
  Acetyl-CoA <=> Malonyl-CoA. ATP + Acetyl-CoA + HCO3- <=> ADP + Orthophosphate + Malonyl-CoA (R00742, EC 6.4.1.2). Catalysed by acetyl-CoA/propionyl-CoA/long-chain acyl-CoA carboxylase, biotin carboxylase, biotin carboxyl carrier protein: H924_03215.
  Propenoyl-CoA <=> Propanoyl-CoA. Propanoyl-CoA + NADP+ <=> Propenoyl-CoA + NADPH + H+ (R00919, EC 1.3.1.-). Catalysed by acrylyl-CoA reductase (NADPH): H924_10660.
  Propanoyl-CoA <=> (S)-Methylmalonyl-CoA. ATP + Propanoyl-CoA + HCO3- <=> ADP + Orthophosphate + (S)-Methylmalonyl-CoA (R01859, EC 6.4.1.3). Catalysed by acetyl-CoA/propionyl-CoA/long-chain acyl-CoA carboxylase, biotin carboxylase, biotin carboxyl carrier protein: H924_03215; propionyl-CoA/long-chain acyl-CoA carboxylase carboxyl transferase subunit: H924_03245, H924_03250; acyl-CoA carboxylase epsilon subunit: H924_03240.
  Acetoacetyl-CoA <=> Acetyl-CoA. 2 Acetyl-CoA <=> CoA + Acetoacetyl-CoA (R00238, EC 2.3.1.9). Catalysed by acetyl-CoA C-acetyltransferase: H924_10065.
  Catechol <=> 2-Hydroxymuconate semialdehyde. Catechol + Oxygen <=> 2-Hydroxymuconate semialdehyde (R00816, EC 1.13.11.2). Catalysed by catechol 2,3-dioxygenase: H924_08775.
  4-Methylcatechol <=> 2-Hydroxy-5-methyl-cis,cis-muconic semialdehyde. 4-Methylcatechol + Oxygen <=> 2-Hydroxy-5-methyl-cis,cis-muconic semialdehyde (R05295, EC 1.13.11.2). Catalysed by catechol 2,3-dioxygenase: H924_08775.
  Pyruvate <=> Oxaloacetate. ATP + Pyruvate + HCO3- <=> ADP + Orthophosphate + Oxaloacetate (R00344, EC 6.4.1.1). Catalysed by pyruvate carboxylase: H924_03195.
  Succinate <=> Succinyl-CoA. ATP + Succinate + CoA <=> ADP + Orthophosphate + Succinyl-CoA (R00405, EC 6.2.1.5). Catalysed by succinyl-CoA synthetase alpha subunit: H924_10750; succinyl-CoA synthetase beta subunit: sucC (H924_10755).
  2-Oxoglutarate <=> Isocitrate. Isocitrate + NADP+ <=> 2-Oxoglutarate + CO2 + NADPH + H+ (R00267, EC 1.1.1.42). Catalysed by isocitrate dehydrogenase: H924_03070.
  Oxaloacetate + Acetyl-CoA <=> Citrate. Citrate + CoA <=> Acetyl-CoA + H2O + Oxaloacetate (R00351, EC 2.3.3.1, 2.3.3.5). Catalysed by citrate synthase: gltA (H924_03995); 2-methylcitrate synthase: H924_04910.
  Isocitrate <=> Oxalosuccinate. Isocitrate + NADP+ <=> Oxalosuccinate + NADPH + H+ (R01899, EC 1.1.1.42). Catalysed by isocitrate dehydrogenase: H924_03070.
  Oxalosuccinate <=> 2-Oxoglutarate. Oxalosuccinate <=> 2-Oxoglutarate + CO2 (R00268, EC 1.1.1.42). Catalysed by isocitrate dehydrogenase: H924_03070.
  2-Oxoglutarate <=> L-Glutamate. L-Glutamate + NADP+ + H2O <=> 2-Oxoglutarate + Ammonia + NADPH + H+ (R00248, EC 1.4.1.13, 1.4.1.4). Catalysed by glutamate dehydrogenase (NADP+): H924_08750; glutamate synthase (NADPH) large chain: H924_00860; glutamate synthase (NADPH) small chain: gltD (H924_00865).
  5-Aminopentanoate <=> 5-Oxopentanoate. 5-Aminopentanoate + 2-Oxoglutarate <=> 5-Oxopentanoate + L-Glutamate (R02274, EC 2.6.1.48). Catalysed by 4-aminobutyrate aminotransferase / (S)-3-amino-2-methylpropionate transaminase / 5-aminovalerate transaminase: H924_02330.
  5-Oxopentanoate <=> Glutarate. 5-Oxopentanoate + NAD+ + H2O <=> Glutarate + NADH + H+ (R02401, EC 1.2.1.20). Catalysed by succinate-semialdehyde dehydrogenase / glutarate-semialdehyde dehydrogenase: H924_00425, H924_02335, gabD2 (H924_11405), H924_11415.
  Glycine <=> L-Serine. 5,10-Methylenetetrahydrofolate + Glycine + H2O <=> Tetrahydrofolate + L-Serine (R00945, EC 2.1.2.1). Catalysed by glycine hydroxymethyltransferase: glyA (H924_04675).
  D-Glycerate <=> 2-Phospho-D-glycerate. D-Glycerate + ATP <=> 2-Phospho-D-glycerate + ADP (R08572, EC 2.7.1.165). Catalysed by glycerate 2-kinase: H924_08755.
  2-Phospho-D-glycerate <=> Phosphoenolpyruvate. 2-Phospho-D-glycerate <=> Phosphoenolpyruvate + H2O (R00658, EC 4.2.1.11). Catalysed by enolase 1/2/3: eno (H924_04580).
  10-Formyltetrahydrofolate <=> 5,10-Methenyltetrahydrofolate. 5,10-Methenyltetrahydrofolate + H2O <=> 10-Formyltetrahydrofolate + H+ (R01655, EC 3.5.4.9). Catalysed by methylenetetrahydrofolate dehydrogenase (NADP+) / methenyltetrahydrofolate cyclohydrolase: H924_03030.
  5,10-Methenyltetrahydrofolate <=> 5,10-Methylenetetrahydrofolate. 5,10-Methylenetetrahydrofolate + NADP+ <=> 5,10-Methenyltetrahydrofolate + NADPH (R01220, EC 1.5.1.5). Catalysed by methylenetetrahydrofolate dehydrogenase (NADP+) / methenyltetrahydrofolate cyclohydrolase: H924_03030.
  5,10-Methylenetetrahydrofolate <=> 5-Methyltetrahydrofolate. 5-Methyltetrahydrofolate + NAD+ <=> 5,10-Methylenetetrahydrofolate + NADH + H+ (R07168, EC 1.5.1.54). Catalysed by methylenetetrahydrofolate reductase (NADH): H924_09145.
  (2R)-3-Sulfolactate <=> 3-Sulfopyruvate. (2R)-3-Sulfolactate + NAD+ <=> 3-Sulfopyruvate + NADH + H+ (R07136, EC 1.1.1.37). Catalysed by malate dehydrogenase: H924_10025.
  L-Aspartate <=> 4-Phospho-L-aspartate. ATP + L-Aspartate <=> ADP + 4-Phospho-L-aspartate (R00480, EC 2.7.2.4). Catalysed by aspartate kinase: H924_01105.
  4-Phospho-L-aspartate <=> L-Aspartate 4-semialdehyde. L-Aspartate 4-semialdehyde + Orthophosphate + NADP+ <=> 4-Phospho-L-aspartate + NADPH + H+ (R02291, EC 1.2.1.11). Catalysed by aspartate-semialdehyde dehydrogenase: H924_01110.
  Ascorbate <=> L-Ascorbate 6-phosphate. Protein N(pi)-phospho-L-histidine + Ascorbate <=> Protein histidine + L-Ascorbate 6-phosphate (R07671, EC 2.7.1.194). Catalysed by ascorbate PTS system EIIA or EIIAB component: H924_12755; ascorbate PTS system EIIC component: ulaA (H924_12750).
  3-Oxopropanoate <=> Acetyl-CoA. 3-Oxopropanoate + CoA + NAD+ <=> Acetyl-CoA + CO2 + NADH + H+ (R00705, EC 1.2.1.18, 1.2.1.27). Catalysed by malonate-semialdehyde dehydrogenase (acetylating) / methylmalonate-semialdehyde dehydrogenase: H924_00180.
  3-Oxopropanoate <=> Acetyl-CoA. 3-Oxopropanoate + CoA + NADP+ <=> Acetyl-CoA + CO2 + NADPH + H+ (R00706, EC 1.2.1.18). Catalysed by malonate-semialdehyde dehydrogenase (acetylating) / methylmalonate-semialdehyde dehydrogenase: H924_00180.
  D-Fructose 6-phosphate <=> D-Fructose 1,6-bisphosphate. ATP + D-Fructose 6-phosphate <=> ADP + D-Fructose 1,6-bisphosphate (R00756, EC 2.7.1.11). Catalysed by ATP-dependent phosphofructokinase / diphosphate-dependent phosphofructokinase: H924_05790.
  Acetaldehyde <=> Acetate. Acetaldehyde + NADP+ + H2O <=> Acetate + NADPH + H+ (R00711, EC 1.2.1.-). Catalysed by aldehyde dehydrogenase: H924_11765.
  Succinate <=> Succinyl-CoA. Succinyl-CoA + Acetate <=> Acetyl-CoA + Succinate (R10343, EC 2.8.3.18). Catalysed by succinyl-CoA:acetate CoA-transferase: H924_10770.
  (S)-Malate <=> Glyoxylate. (S)-Malate + CoA <=> Acetyl-CoA + H2O + Glyoxylate (R00472, EC 2.3.3.9). Catalysed by malate synthase: H924_09790.
  Pyruvate <=> Phosphoenolpyruvate. ATP + Pyruvate <=> ADP + Phosphoenolpyruvate (R00200, EC 2.7.1.40). Catalysed by pyruvate kinase: H924_08780, H924_12285.
  Pyruvate <=> Acetyl-CoA. Pyruvate + CoA + NAD+ <=> Acetyl-CoA + CO2 + NADH + H+ (R00209, EC 1.2.1.104). Catalysed by pyruvate dehydrogenase E1 component: aceE (H924_09455); dihydrolipoyl dehydrogenase: H924_01610; pyruvate dehydrogenase E2 component (dihydrolipoyllysine-residue acetyltransferase): aceF (H924_09300).
  Succinate semialdehyde <=> Succinate. Succinate semialdehyde + NAD+ + H2O <=> Succinate + NADH + H+ (R00713, EC 1.2.1.16). Catalysed by succinate-semialdehyde dehydrogenase / glutarate-semialdehyde dehydrogenase: H924_00425, H924_02335, gabD2, H924_11415.
  Succinate semialdehyde <=> Succinate. Succinate semialdehyde + NADP+ + H2O <=> Succinate + NADPH + H+ (R00714, EC 1.2.1.16, 1.2.1.79). Catalysed by succinate-semialdehyde dehydrogenase / glutarate-semialdehyde dehydrogenase: H924_00425, H924_02335, gabD2, H924_11415.
  4-Methylcatechol <=> 3-Methyl-cis,cis-hexadienedioate. 4-Methylcatechol + Oxygen <=> 3-Methyl-cis,cis-hexadienedioate (R05299, EC 1.13.11.1). Catalysed by catechol 1,2-dioxygenase: H924_10115.
  3-Methyl-cis,cis-hexadienedioate <=> 3-Methylmuconolactone (R09229, EC 5.5.1.1). Catalysed by muconate cycloisomerase: H924_10110.
  Oxaloacetate <=> Phosphoenolpyruvate. GTP + Oxaloacetate <=> GDP + Phosphoenolpyruvate + CO2 (R00431, EC 4.1.1.32). Catalysed by phosphoenolpyruvate carboxykinase (GTP): H924_12030.
  Oxaloacetate <=> Phosphoenolpyruvate. ITP + Oxaloacetate <=> IDP + Phosphoenolpyruvate + CO2 (R00726, EC 4.1.1.32). Catalysed by phosphoenolpyruvate carboxykinase (GTP): H924_12030.
  L-Glutamate <=> L-Glutamine. 2 L-Glutamate + NADP+ <=> L-Glutamine + 2-Oxoglutarate + NADPH + H+ (R00114, EC 1.4.1.13). Catalysed by glutamate synthase (NADPH) large chain: H924_00860; glutamate synthase (NADPH) small chain: gltD.
  2-Oxoglutarate <=> Succinyl-CoA. 2-Oxoglutarate + CoA + NAD+ <=> Succinyl-CoA + CO2 + NADH + H+ (R08549, EC 1.2.1.105). Catalysed by dihydrolipoyl dehydrogenase: H924_01610; multifunctional 2-oxoglutarate metabolism enzyme: kgd (H924_05320).
  4-Aminobutanoate <=> Succinate semialdehyde. 4-Aminobutanoate + 2-Oxoglutarate <=> Succinate semialdehyde + L-Glutamate (R01648, EC 2.6.1.19). Catalysed by 4-aminobutyrate aminotransferase / (S)-3-amino-2-methylpropionate transaminase / 5-aminovalerate transaminase: H924_02330.
  L-Glutamate <=> L-Glutamyl-tRNA(Glu). tRNA(Glu) + L-Glutamate + ATP <=> L-Glutamyl-tRNA(Glu) + Diphosphate + AMP (R05578, EC 6.1.1.17). Catalysed by glutamyl-tRNA synthetase: H924_01010, gltX (H924_05970).
  L-Glutamyl-tRNA(Glu) <=> (S)-4-Amino-5-oxopentanoate. L-Glutamyl-tRNA(Glu) + NADPH + H+ <=> (S)-4-Amino-5-oxopentanoate + tRNA(Glu) + NADP+ (R04109, EC 1.2.1.70). Catalysed by glutamyl-tRNA reductase: hemA (H924_01820).
  (S)-4-Amino-5-oxopentanoate <=> 5-Aminolevulinate. 5-Aminolevulinate <=> (S)-4-Amino-5-oxopentanoate (R02272, EC 5.4.3.8). Catalysed by glutamate-1-semialdehyde 2,1-aminomutase: H924_01890.
